AGORA 1.03 Kluyvera ascorbata ATCC 33433: Plant polysaccharide degradation
Organism: Kluyvera ascorbata ATCC 33433
6 reactions and 3 genes.

reaction | equation | compartment | EC | gene rule | PMID
Alpha-galactosidase (EC 3.2.1.22) | H2O + mannotriose (beta-1,4) <=> D-Galactose + Melibiose | cytosol | - | g.241367.CDS.4127 | -
a-galactosidase (stachyose) | H2O + Stachyose <=> D-Galactose + Raffinose | cytosol | - | g.241367.CDS.4127 | -
Raffinose galactohydrolase | H2O + Raffinose => D-Galactose + Sucrose | cytosol | 3.2.1, 3.2.1.22 | g.241367.CDS.4127 | -
sucrose hydrolyzing enzyme | H2O + Sucrose => D-Fructose + D-glucose | cytosol | 2.4.1.10, 2.4.1.4, 2.4.1.9 | - | -
raffinose hydrolyzing enzyme | H2O + Raffinose => D-Fructose + Melibiose | cytosol | 3.2.1.26 | g.241367.CDS.3283 or g.241367.CDS.265 | -
a-galactosidase (melibiose) | H2O + Melibiose => D-Galactose + D-glucose | cytosol | 3.2.1.22 | g.241367.CDS.4127 | -

Genes: g.241367.CDS.4127, g.241367.CDS.3283, g.241367.CDS.265